Organism: Saccharomyces cerevisiae
Category: Metabolic

Description:
The biosynthesis of cardiolipin (CL) begins in the endoplasmic reticulum. Glycerone phosphate interacts with an NADPH resulting in the release of NADP and glycerol 3-phosphate. Glycerol 3-phosphate reacts with glycerol-3-phosphate O-acyltransferase resulting in the release of 1-acyl-sn-glycerol 3-phosphate (lysophosphatidic acid or LysoPA). The resulting compound reacts with an acyl-CoA via lysophosphatidate acyltransferase, resulting in the release of a phosphatidic acid (PA or 1,2-diacyl-sn-glycerol 3-phosphate). Phosphatidic acid is transported to the mitochondrial outer membrane. Once in, it gets transported into the mitochondrial inner membrane. The phosphatidic acid reacts with cytidine triphosphate through a phosphatidate cytidyltransferase resulting in the release of a CDP-diacylglycerol (CDP-DG). The resulting compound reacts with a glycerol 3-phosphate through a CDP-diacylglycerol-glycerol-3-phosphate 3-phosphatidyltransferase resulting in the release of cytidine monophosphate and phosphatidylglycerophosphate (PGP). PGP reacts with phosphatidylglycerophosphatase GEP4 resulting in the release of phosphatidylglycerol (PG). PG reacts with a CDP-DG through a cardiolipin synthase resulting in the release of CL and cytidine monophosphate. Cardiolipin remodelling begins with the removal of an acyl chain to form 1-monolysocardiolipin (1-MLCL) via the lipase Cld1p. This is followed by the enzyme Taz1p transferring an acyl chain from a phospholipid (e.g. phosphatidylcholine) to reform cardiolipin.

Proteins:
Glycerol-3-phosphate O-acyltransferase 2 (GPT2, P36148); Glycerol-3-phosphate O-acyltransferase 1 (SCT1, P32784); acyl-CoA:lyso-phospholipid acyltransferase (ALE1, Q08548); Probable 1-acyl-sn-glycerol-3-phosphate acyltransferase (SLC1, P33333); Lipase 4 (TGL4, P36165); Lysophosphatidic acid:oleoyl-CoA acyltransferase 1 (LOA1, Q06508); Lipase 5 (TGL5, Q12043); CDP-diacylglycerol--glycerol-3-phosphate 3-phosphatidyltransferase (PGS1, P25578); Phosphatidate cytidylyltransferase, mitochondrial (TAM41, P53230); Phosphatidylglycerophosphatase GEP4, mitochondrial (GEP4, P38812); Protein UPS1, mitochondrial (UPS1, Q05776); Mitochondrial distribution and morphology protein 34 (MDM34, P53083); Phosphatidate cytidylyltransferase (CDS1, P38221); Mitochondrial distribution and morphology protein 35 (MDM35, O60200); Maintenance of mitochondrial morphology protein 1 (MMM1, P41800); Mitochondrial distribution and morphology protein 10 (MDM10, P18409); Mitochondrial distribution and morphology protein 12 (MDM12, Q92328); Cardiolipin synthase (CMP-forming) (CRD1, Q07560); lipase Cldp1 (CENPK1137D_3078, N1P9W4); transacylase Taz1p (CENPK1137D_1833, N1NWI7)

Metabolites:
(2E)-Hexadecenoyl-CoA; 1-MLCL(0:0/16:0/16:0/16:0); 1-palmitoylglycerol 3-phosphate; 2-MLCL(16:0/16:0/16:0/0:0); CDP-DG(14:1(9Z)/16:1(11Z)); CDP-DG(18:0/18:1(11Z)); CL(14:1(9Z)/16:1(11Z)/18:0/18:1(11Z)); Coenzyme A; Cytidine monophosphate; Cytidine triphosphate; Glycerol 3-phosphate; Glycerone phosphate; Hydrogen Ion; NADP; NADPH; PA(14:1(9Z)/16:1(11Z)); PG(14:1(9Z)/16:1(11Z)); PGP(14:1(9Z)/16:1(11Z)); Palmityl-CoA; Phosphate; Pyrophosphate; Water

Reactions and transport:
1. Hydrogen Ion + Glycerone phosphate + NADPH => NADP + Glycerol 3-phosphate
2. (2E)-Hexadecenoyl-CoA + Glycerol 3-phosphate => Coenzyme A + 1-palmitoylglycerol 3-phosphate; enzyme: Glycerol-3-phosphate O-acyltransferase (GPT2, SCT1)
3. Palmityl-CoA + 1-palmitoylglycerol 3-phosphate => Coenzyme A + PA(14:1(9Z)/16:1(11Z)); enzyme: oleoyl-CoA: lysophosphatidate acyltransferase (LOA1, ALE1, TGL4, SLC1, TGL5)
4. Transport: PA(14:1(9Z)/16:1(11Z)) [Mitochondrial Outer Membrane] => PA(14:1(9Z)/16:1(11Z)) [Inner Membrane]; transporter: Ups1/Mdm35p heterodimer (UPS1, MDM35)
5. Transport: PA(14:1(9Z)/16:1(11Z)) [Endoplasmic Reticulum] => PA(14:1(9Z)/16:1(11Z)) [Mitochondrial Outer Membrane]; transporter: ERMES COMPLEX (MMM1, MDM12, MDM10, MDM34)
6. Cytidine triphosphate + Hydrogen Ion + PA(14:1(9Z)/16:1(11Z)) => Pyrophosphate + CDP-DG(14:1(9Z)/16:1(11Z)); enzyme: Phosphatidate cytidylyltransferase (CDS1, TAM41); EC 2.7.7.41
7. CDP-DG(14:1(9Z)/16:1(11Z)) + Glycerol 3-phosphate => Cytidine monophosphate + Hydrogen Ion + PGP(14:1(9Z)/16:1(11Z)); enzyme: CDP-diacylglycerol--glycerol-3-phosphate 3-phosphatidyltransferase (PGS1); EC 2.7.8.5
8. Water + PGP(14:1(9Z)/16:1(11Z)) => PG(14:1(9Z)/16:1(11Z)) + Phosphate; enzyme: Phosphatidylglycerophosphatase GEP4, mitochondrial (GEP4); EC 3.1.3.27
9. PG(14:1(9Z)/16:1(11Z)) + CDP-DG(18:0/18:1(11Z)) => Cytidine monophosphate + Hydrogen Ion + CL(14:1(9Z)/16:1(11Z)/18:0/18:1(11Z)); enzyme: Cardiolipin synthase (CMP-forming) (CRD1); EC 2.7.8.41
10. CL(14:1(9Z)/16:1(11Z)/18:0/18:1(11Z)) => CL(14:1(9Z)/16:1(11Z)/18:0/18:1(11Z)) (the change is not specified)
11. CL(14:1(9Z)/16:1(11Z)/18:0/18:1(11Z)) => 1-MLCL(0:0/16:0/16:0/16:0); enzyme: lipase Cldp1 (CENPK1137D_3078)
12. 1-MLCL(0:0/16:0/16:0/16:0) => 2-MLCL(16:0/16:0/16:0/0:0)
13. 2-MLCL(16:0/16:0/16:0/0:0) => 2-MLCL(16:0/16:0/16:0/0:0) (the change is not specified)
14. 2-MLCL(16:0/16:0/16:0/0:0) => CL(14:1(9Z)/16:1(11Z)/18:0/18:1(11Z)); enzyme: transacylase Taz1p (CENPK1137D_1833)

Pathway: Cardiolipin Biosynthesis CL(14:1(9Z)/16:1(11Z)/18:0/18:1(11Z)) (SMP0010272, PW011130)